One subsystem of bin_026 (David-Lee86/min-com-choc), a genome-scale metabolic model of an organism or community that the file does not name: 7 reactions and 4 genes.

1. glycine oxidase
   glycine + dioxygen → 2-iminoacetate + hydrogen peroxide + H+  (cytosol)

2. thiazole synthase
   1-deoxy-D-xylulose 5-phosphate + 2-iminoacetate + a thiocarboxylated-[ThiS sulfur-carrier protein] → 2-[(2R,5Z)-2-carboxy-4-methylthiazol-5(2H)-ylidene]ethyl phosphate + 2 H2O + a [ThiS sulfur-carrier protein]  (cytosol)
   Genes: bin_026_contig237_5191_5448_-

3. 2-(2-carboxy-4-methylthiazol-5-yl)ethyl phosphate isomerase
   2-[(2R,5Z)-2-carboxy-4-methylthiazol-5(2H)-ylidene]ethyl phosphate → 2-(2-carboxy-4-methylthiazol-5-yl)ethyl phosphate  (cytosol)

4. ATP:[ThiS] adenylyltransferase
   a [ThiS sulfur-carrier protein] + ATP + H+ → a carboxy-adenylated-[ThiS sulfur-carrier protein] + diphosphate  (cytosol)
   Genes: bin_026_contig110_4969_5721_-

5. RXN-12621
   an [L-cysteine desulfurase]-S-sulfanyl-L-cysteine + a carboxy-adenylated-[ThiS sulfur-carrier protein] + a reduced two electron carrier → a thiocarboxylated-[ThiS sulfur-carrier protein] + an [L-cysteine desulfurase]-L-cysteine + AMP + an oxidized electron carrier + 2 H+  (cytosol)

6. IscS
   L-cysteine + an [L-cysteine desulfurase]-L-cysteine → L-alanine + an [L-cysteine desulfurase]-S-sulfanyl-L-cysteine  (cytosol)

7. 1-Deoxy-D-xylulose-5-phosphate pyruvate-lyase (carboxylating)
   H+ + pyruvate + D-glyceraldehyde 3-phosphate → 1-deoxy-D-xylulose 5-phosphate + CO2  (cytosol)
   Genes: (bin_026_contig258_21800_23269_-) or (bin_026_contig258_23311_23664_-)

Subsystem: thiazole component of thiamine diphosphate biosynthesis II